Alternate Carbon Metabolism in an organism or community that the file does not name
Subsystem of model (segrelab/GEM-mit1002), a genome-scale metabolic model of an organism or community that the file does not name. It holds 8 reactions and 11 genes.
The model file names no subsystems; reactions are grouped by the subsystem or pathway that their identifiers have in BiGG, VMH, KEGG or MetaCyc, so a group may be only a fragment of its pathway.

1. Lactose galactohydrolase (rxn00816_c0), EC 3.2.1.23, 3.2.1.108
   H2O + LACT <=> D-Glucose + Galactose  (cytosol)
   Genes: G_WP_049588403.1 [WP_049588403.1]

2. Amylomaltase (maltohexaose) (rxn08129_c0), EC 2.4.1.25
   Maltose + Maltohexaose <=> D-Glucose + Maltoheptaose  (cytosol)
   Genes: malQ [WP_049587596.1]

3. Acetyl-CoA:maltose O-acetyltransferase (rxn01133_c0), EC 2.3.1.79
   Acetyl-CoA + Maltose => CoA + Acetyl-maltose  (cytosol)
   Genes: G_WP_049586820.1 [WP_049586820.1]

4. ATP:D-fructose 6-phosphotransferase (rxn00547_c0), EC 2.7.1.4, 2.7.1.1
   ATP + D-Fructose => ADP + H+ + D-fructose-6-phosphate  (cytosol)
   Genes: scrK [WP_049585734.1]

5. D-mannose-6-phosphate aldose-ketose-isomerase (rxn00559_c0), EC 5.3.1.8
   D-mannose-6-phosphate <=> D-fructose-6-phosphate  (cytosol)
   Genes: algA [WP_049586730.1] or manA [KHT61264.1]

6. Glycerone phosphate phosphohydrolase (alkaline optimum) (rxn00743_c0), EC 3.1.3.2, 3.1.3.1
   H2O + Glycerone-phosphate => Phosphate + Glycerone  (cytosol)
   Genes: G_WP_049587995.1 [WP_049587995.1] or G_WP_049586043.1 [WP_049586043.1] or pecpul1_hp [WP_014949867.1] or G_WP_049586739.1 [WP_049586739.1]

7. Maltodextrin phosphorylase (maltohexaose) (rxn08942_c0)
   Phosphate + Maltohexaose <=> Glucose-1-phosphate + Maltopentaose  (cytosol)
   Genes: G_WP_049588978.1 [WP_049588978.1]

8. Maltodextrin phosphorylase (maltopentaose) (rxn08941_c0)
   Phosphate + Maltopentaose <=> Glucose-1-phosphate + Maltotetraose  (cytosol)
   Genes: G_WP_049588978.1 [WP_049588978.1]